# Cardiolipin Biosynthesis CL(10:0/i-13:0/i-16:0/18:2(9Z,11Z)) (SMP0180939, PW182631)

Organism: Homo sapiens
Category: Metabolite Pathway / Metabolic

## Description
Cardiolipin (CL) is an important component of the inner mitochondrial membrane where it constitutes about 20% of the total lipid composition. It is essential for the optimal function of numerous enzymes that are involved in mitochondrial energy metabolism (Wikipedia). Cardiolipin biosynthesis occurs mainly in the mitochondria, but there also exists an alternative synthesis route for CDP-diacylglycerol that takes place in the endoplasmic reticulum. This second route may supplement this pathway. All membrane-localized enzymes are coloured dark green in the image. First, dihydroxyacetone phosphate (or glycerone phosphate) from glycolysis is used by the cytosolic enzyme glycerol-3-phosphate dehydrogenase [NAD(+)] to synthesize sn-glycerol 3-phosphate. Second, the mitochondrial outer membrane enzyme glycerol-3-phosphate acyltransferase esterifies an acyl-group to the sn-1 position of sn-glycerol 3-phosphate to form 1-acyl-sn-glycerol 3-phosphate (lysophosphatidic acid or LPA). Third, the enzyme 1-acyl-sn-glycerol-3-phosphate acyltransferase converts LPA into phosphatidic acid (PA or 1,2-diacyl-sn-glycerol 3-phosphate) by esterifying an acyl-group to the sn-2 position of the glycerol backbone. PA is then transferred to the inner mitochondrial membrane to continue cardiolipin synthesis. Fourth, magnesium-dependent phosphatidate cytidylyltransferase catalyzes the conversion of PA into CDP-diacylglycerol. Fifth, CDP-diacylglycerol--glycerol-3-phosphate 3-phosphatidyltransferase synthesizes phosphatidylglycerophosphate (PGP). Sixth, phosphatidylglycerophosphatase and protein-tyrosine phosphatase dephosphorylates PGP to form phosphatidylglycerol (PG). Last, cardiolipin synthase catalyzes the synthesis of cardiolipin by transferring a phosphatidyl group from a second CDP-diacylglycerol to PG. It requires a divalent metal cation cofactor.

## Proteins
Glycerol-3-phosphate dehydrogenase [NAD(+)], cytoplasmic (GPD1, P21695); 1-Acyl-sn-glycerol-3-phosphate acyltransferase epsilon (AGPAT5, Q9NUQ2); Phosphatidate cytidylyltransferase 2 (CDS2, O95674); CDP-diacylglycerol--glycerol-3-phosphate 3-phosphatidyltransferase, mitochondrial (PGS1, Q32NB8); Phosphatidylglycerophosphatase and protein-tyrosine phosphatase 1 (PTPMT1, Q8WUK0); Cardiolipin synthase (CRLS1, Q9UJA2); Glycerol-3-phosphate acyltransferase

## Genes in the diagram
GPAM

## Metabolites
CDP-DG(i-16:0/18:2(9Z,11Z)); Coenzyme A; Cytidine monophosphate; Cytidine triphosphate; Decanoyl-CoA; Dihydroxyacetone phosphate; Glycerol 3-phosphate; Hydrogen Ion; Isotridecanoyl-CoA; LysoPA(10:0/0:0); NAD; NADH; PA(10:0/i-13:0); PG(16:0/16:0); Phosphate; Pyrophosphate; Water

## Reactions among these elements
1. Dihydroxyacetone phosphate + NADH => Glycerol 3-phosphate + NAD; catalyst: Glycerol-3-phosphate dehydrogenase [NAD(+)], cytoplasmic (GPD1)
2. Decanoyl-CoA + Glycerol 3-phosphate => Coenzyme A + LysoPA(10:0/0:0); catalyst: Glycerol-3-phosphate acyltransferase (GPAM), glycerol-3-phosphate acyltransferase
3. LysoPA(10:0/0:0) + Isotridecanoyl-CoA => Coenzyme A + PA(10:0/i-13:0); catalyst: 1-Acyl-sn-glycerol-3-phosphate acyltransferase epsilon

## References
PMID 16678169, PMID 21173190, PMID 22409430, PMID 18238778, PMID 16460752, PMID 24549054, PMID 7772607, PMID 14702039, PMID 17974005